Vitamin D metabolism in Homo sapiens
Subsystem of blankName (saracardoso/Metabolic_Models), a genome-scale metabolic model of Homo sapiens. It holds 28 reactions and 10 genes.

1. MAR02117, EC 1.14.13.-
   H+ + NADPH + O2 + vitamin D3 => calcidiol + H2O + NADP+  (mitochondria)
   Genes: CYP2E1 or CYP27A1
   Evidence: PMID 7937829 Closed in the default model.

2. MAR02138, EC 1.14.13.126
   calcidiol + H+ + NADPH + O2 => (24R)-24,25-dihydroxycalciol + H2O + NADP+  (mitochondria)
   Genes: CYP24A1
   Evidence: PMID 12466393, 12485911

3. MAR02140, EC 1.14.13.126
   (24R)-24,25-dihydroxycalciol + H+ + NADH + O2 => calcitetrol + H2O + NAD+  (mitochondria)
   Genes: CYP24A1 Closed in the default model.

4. MAR02143, EC 1.14.13.-
   calcitetrol + H+ + NADPH + O2 => 24-oxo-1alpha,25-dihydroxyvitamin D3 + 2 H2O + NADP+  (mitochondria)
   Genes: COQ6 or CYP2E1 or CYP4V2

5. MAR02145, EC 1.14.13.-
   24-oxo-1alpha,25-dihydroxyvitamin D3 + H+ + NADPH + O2 => 24-oxo-1alpha,23,25-trihydroxyvitamin D3 + H2O + NADP+  (mitochondria)
   Genes: COQ6 or CYP2E1 or CYP4V2
   Evidence: PMID 11012668

6. MAR08006
   (24R)-24,25-dihydroxycalciol + H+ + NADPH + O2 => calcitetrol + H2O + NADP+  (mitochondria) Closed in the default model.

7. RE1309M (MAR02767), EC 3.4.24.16
   (24R)-24,25-dihydroxycalciol + H+ + NADH + O2 => 23S,25,26-trihydroxyvitamin D3 + H2O + NAD+  (mitochondria)
   Genes: CYP24A1
   Evidence: PMID 11012668

8. MAR02134, EC 1.14.13.-
   23S,25,26-trihydroxyvitamin D3 + O2 => 25-hydroxyvitamin D3-26,23-lactol + H2O2  (mitochondria)
   Genes: COQ6 or CYP2E1 or CYP4V2
   Evidence: PMID 11012668

9. MAR02136, EC 1.14.13.-
   25-hydroxyvitamin D3-26,23-lactol + O2 => 25-hydroxyvitamin D3-26,23-lactone + H2O2  (mitochondria)
   Genes: COQ6 or CYP2E1 or CYP4V2
   Evidence: PMID 11012668

10. MAR08008
   calcidiol + H+ + NADPH + O2 => calcitriol + H2O + NADP+  (mitochondria)
   Genes: LRP2 and CUBN and CYP27B1 and GC Closed in the default model.

11. MAR02130, EC 1.14.13.-
   23s,25-dihydroxyvitamin D3 + H2O + NADP+ => calcidiol + H+ + NADPH + O2  (mitochondria)
   Genes: COQ6 or CYP2E1 or CYP4V2
   Evidence: PMID 11012668 Closed in the default model.

12. MAR02132, EC 1.14.13.-
   23s,25-dihydroxyvitamin D3 + H+ + NADH + O2 => 23S,25,26-trihydroxyvitamin D3 + H2O + NAD+  (mitochondria)
   Genes: COQ6 or CYP2E1 or CYP4V2
   Evidence: PMID 11012668 Closed in the default model.

13. MAR07996, EC 1.14.13.15
   H+ + NADPH + O2 + vitamin D2 => 25-hydroxyvitamin D2 + H2O + NADP+  (mitochondria)
   Genes: CYP27A1

14. MAR07999, EC 1.14.13.126
   25-hydroxyvitamin D2 + H+ + NADPH + O2 => 24R,25-dihyoxyvitamin D2 + H2O + NADP+  (mitochondria)
   Genes: CYP24A1 Closed in the default model.

15. MAR08004
   25-hydroxyvitamin D2 + H+ + NADPH + O2 => 1-alpha,25-dihydroxyvitamin D2 + H2O + NADP+  (mitochondria)
   Genes: LRP2 and CUBN and CYP27B1 and GC Closed in the default model.

16. MAR08011
   previtamin D3 => provitamin D3  (cytosol) Closed in the default model.

17. MAR02114
   provitamin D3 => vitamin D3  (cytosol)

18. MAR02115, EC 1.14.13.159
   H+ + NADPH + O2 + vitamin D3 => calcidiol + H2O + NADP+  (cytosol)
   Genes: CYP2R1
   Evidence: PMID 15465040, 7937829 Closed in the default model.

19. MAR02118, EC 1.14.13.13
   calcidiol + H+ + NADPH + O2 => calcitriol + H2O + NADP+  (cytosol)
   Genes: LRP2 and CUBN and CYP27B1 and GC
   Evidence: PMID 11856765, 12855575 Closed in the default model.

20. MAR02129, EC 1.14.13.-
   calcidiol + H+ + NADPH + O2 => 23s,25-dihydroxyvitamin D3 + H2O + NADP+  (cytosol)
   Genes: COQ6 or CYP2E1 or CYP4V2
   Evidence: PMID 11012668

21. MAR02131, EC 1.14.13.-
   23s,25-dihydroxyvitamin D3 + H+ + NADH + O2 => 23S,25,26-trihydroxyvitamin D3 + H2O + NAD+  (cytosol)
   Genes: COQ6 or CYP2E1 or CYP4V2
   Evidence: PMID 11012668

22. MAR02133, EC 1.14.13.-
   23S,25,26-trihydroxyvitamin D3 + O2 => 25-hydroxyvitamin D3-26,23-lactol + H2O2  (cytosol)
   Genes: COQ6 or CYP2E1 or CYP4V2
   Evidence: PMID 11012668

23. MAR02135, EC 1.14.13.-
   25-hydroxyvitamin D3-26,23-lactol + O2 => 25-hydroxyvitamin D3-26,23-lactone + H2O2  (cytosol)
   Genes: COQ6 or CYP2E1 or CYP4V2
   Evidence: PMID 11012668

24. MAR02137, EC 1.14.13.126
   calcidiol + H+ + NADPH + O2 => (24R)-24,25-dihydroxycalciol + H2O + NADP+  (cytosol)
   Genes: CYP24A1
   Evidence: PMID 12466393, 12485911

25. MAR02139, EC 1.14.13.126
   (24R)-24,25-dihydroxycalciol + H+ + NADH + O2 => calcitetrol + H2O + NAD+  (cytosol)
   Genes: CYP24A1

26. MAR02142, EC 1.14.13.-
   calcitetrol + H+ + NADPH + O2 => 24-oxo-1alpha,25-dihydroxyvitamin D3 + 2 H2O + NADP+  (cytosol)
   Genes: COQ6 or CYP2E1 or CYP4V2

27. MAR02144, EC 1.14.13.-
   24-oxo-1alpha,25-dihydroxyvitamin D3 + H+ + NADPH + O2 => 24-oxo-1alpha,23,25-trihydroxyvitamin D3 + H2O + NADP+  (cytosol)
   Genes: COQ6 or CYP2E1 or CYP4V2
   Evidence: PMID 11012668

28. MAR08014
   previtamin D3 => vitamin D3  (cytosol) Closed in the default model.